Cardiolipin Biosynthesis CL(8:0/11:0/17:0/i-22:0) (SMP0667657)

Organism: Rattus norvegicus
Category: Metabolite Pathway / Metabolic
Propagated by homology from SMP0226710

Summary
Cardiolipin (CL) is an important component of the inner mitochondrial membrane where it constitutes about 20% of the total lipid composition. It is essential for the optimal function of numerous enzymes that are involved in mitochondrial energy metabolism (Wikipedia). Cardiolipin biosynthesis occurs mainly in the mitochondria, but there also exists an alternative synthesis route for CDP-diacylglycerol that takes place in the endoplasmic reticulum. This second route may supplement this pathway. All membrane-localized enzymes are coloured dark green in the image. First, dihydroxyacetone phosphate (or glycerone phosphate) from glycolysis is used by the cytosolic enzyme glycerol-3-phosphate dehydrogenase [NAD(+)] to synthesize sn-glycerol 3-phosphate. Second, the mitochondrial outer membrane enzyme glycerol-3-phosphate acyltransferase esterifies an acyl-group to the sn-1 position of sn-glycerol 3-phosphate to form 1-acyl-sn-glycerol 3-phosphate (lysophosphatidic acid or LPA). Third, the enzyme 1-acyl-sn-glycerol-3-phosphate acyltransferase converts LPA into phosphatidic acid (PA or 1,2-diacyl-sn-glycerol 3-phosphate) by esterifying an acyl-group to the sn-2 position of the glycerol backbone. PA is then transferred to the inner mitochondrial membrane to continue cardiolipin synthesis. Fourth, magnesium-dependent phosphatidate cytidylyltransferase catalyzes the conversion of PA into CDP-diacylglycerol. Fifth, CDP-diacylglycerol--glycerol-3-phosphate 3-phosphatidyltransferase synthesizes phosphatidylglycerophosphate (PGP). Sixth, phosphatidylglycerophosphatase and protein-tyrosine phosphatase dephosphorylates PGP to form phosphatidylglycerol (PG). Last, cardiolipin synthase catalyzes the synthesis of cardiolipin by transferring a phosphatidyl group from a second CDP-diacylglycerol to PG. It requires a divalent metal cation cofactor.

References
PMID 15057822, PMID 22673903, PMID 15489334, PMID 15632090